One subsystem of AGORA2 Bacillus amyloliquefaciens TA208, a genome-scale metabolic model of Bacillus amyloliquefaciens TA208, version 2.01: 18 reactions and 8 genes.

1. S-adenosylmethione:2-demthylmenaquinone methyltransferase (menaquinone 8)
   2-Demethylmenaquinone 8 + S-Adenosyl-L-methionine → S-Adenosyl-L-homocysteine + H+ + Menaquinone 8  (cytosol)

2. Chorismate pyruvate lyase, EC 4.1.3.40
   chorismate → 4-hydroxybenzoate + Pyruvate  (cytosol)
   MetaNetX MNXR1161

3. Hydroxybenzoate octaprenyltransferase, EC 2.5.1.39
   4-hydroxybenzoate + all-trans-Octaprenyl diphosphate → 3-Octaprenyl-4-hydroxybenzoate + Diphosphate  (cytosol)
   MetaNetX MNXR55621

4. Octaprenyl-hydroxybenzoate decarboxylase, EC 4.1.1.-
   3-Octaprenyl-4-hydroxybenzoate + H+ → 2-Octaprenylphenol + CO2  (cytosol)
   Genes: BAMTA208_RS01690
   MetaNetX MNXR3978

5. 2-Octaprenylphenol hydroxylase (anaerobic)
   2-Octaprenylphenol + 2 ATP + 3 H2O + NAD+ → 2-Octaprenyl-6-hydroxyphenol + 2 ADP + 3 H+ + NADH + 2 phosphate  (cytosol)
   MetaNetX MNXR3981

6. 2-octaprenyl-6-hydroxyphenol methylase, EC 2.1.1.222, 2.1.1.64
   2-Octaprenyl-6-hydroxyphenol + S-Adenosyl-L-methionine → 2-Octaprenyl-6-methoxyphenol + S-Adenosyl-L-homocysteine + H+  (cytosol)
   MetaNetX MNXR3953

7. 2-octaprenyl-6-methoxyphenol hydroxylase (anaerobic), EC 1.14.13.-
   2-Octaprenyl-6-methoxyphenol + 2 ATP + 3 H2O + NAD+ → 2-Octaprenyl-6-methoxy-1,4-benzoquinol + 2 ADP + 3 H+ + NADH + 2 phosphate  (cytosol)

8. 2-Octaprenyl-6-methoxy-benzoquinol methylase, EC 2.1.1.201
   2-Octaprenyl-6-methoxy-1,4-benzoquinol + S-Adenosyl-L-methionine → 2-Octaprenyl-3-methyl-6-methoxy- 1,4-benzoquinol + S-Adenosyl-L-homocysteine + H+  (cytosol)
   MetaNetX MNXR69584

9. 2-Octaprenyl-3-methyl-6-methoxy-1,4-benzoquinol hydroxylase (anaerobic), EC 1.14.13.-
   2-Octaprenyl-3-methyl-6-methoxy- 1,4-benzoquinol + 2 ATP + 3 H2O + NAD+ → 2-Octaprenyl-3-methyl-5-hydroxy-6-methoxy-1,4-benzoquinol + 2 ADP + 3 H+ + NADH + 2 phosphate  (cytosol)
   MetaNetX MNXR69587

10. 3-Dimethylubiquinonol 3-methyltransferase, EC 2.1.1.64
   2-Octaprenyl-3-methyl-5-hydroxy-6-methoxy-1,4-benzoquinol + S-Adenosyl-L-methionine → S-Adenosyl-L-homocysteine + H+ + Ubiquinol-8  (cytosol)
   MetaNetX MNXR1632

11. isochorismate synthase, EC 5.4.99.6
   chorismate ⇌ Isochorismate  (cytosol)
   Genes: BAMTA208_RS14495 or BAMTA208_RS15345 or BAMTA208_RS14495
   MetaNetX MNXR3070

12. 2-succinyl-5-enolpyruvyl-6-hydroxy-3-cyclohexene-1-carboxylic-acid synthase, EC 2.2.1.9
   2-Oxoglutarate + H+ + Isochorismate → 2-Succinyl-5-enolpyruvyl-6-hydroxy-3-cyclohexene-1-carboxylate + CO2  (cytosol)
   Genes: BAMTA208_RS14490
   MetaNetX MNXR57284

13. 2-succinyl-6-hydroxy-2,4-cyclohexadiene-1-carboxylate synthase, EC 4.2.99.20
   2-Succinyl-5-enolpyruvyl-6-hydroxy-3-cyclohexene-1-carboxylate → 2-Succinyl-6-hydroxy-2,4-cyclohexadiene-1-carboxylate + Pyruvate  (cytosol)
   Genes: BAMTA208_RS14485
   MetaNetX MNXR57288

14. O-succinylbenzoate-CoA synthase, EC 4.2.1.-
   2-Succinyl-6-hydroxy-2,4-cyclohexadiene-1-carboxylate → H2O + o-Succinylbenzoate  (cytosol)
   Genes: BAMTA208_RS14470
   MetaNetX MNXR4945

15. o-succinylbenzoate-CoA ligase, EC 6.2.1.26
   ATP + CoA + o-Succinylbenzoate → AMP + Diphosphate + O-Succinylbenzoyl-CoA  (cytosol)
   Genes: BAMTA208_RS14475
   MetaNetX MNXR4944

16. 1,4-dihydroxy-2-naphthoyl-CoA synthase
   H+ + O-Succinylbenzoyl-CoA → 1,4-Dihydroxy-2-naphthoyl-CoA + H2O  (cytosol)
   Genes: BAMTA208_RS14480

17. naphthoate synthase, EC 4.1.3.36
   O-Succinylbenzoyl-CoA → CoA + 1,4-Dihydroxy-2-naphthoate  (cytosol)
   Genes: BAMTA208_RS14480
   MetaNetX MNXR3857

18. 1,4-dihydroxy-2-naphthoate octaprenyltransferase, EC 2.5.1.74
   1,4-Dihydroxy-2-naphthoate + H+ + all-trans-Octaprenyl diphosphate → 2-Demethylmenaquinol 8 + CO2 + Diphosphate  (cytosol)
   MetaNetX MNXR55224

Genes: BAMTA208_RS14480, BAMTA208_RS14495, BAMTA208_RS15345, BAMTA208_RS01690, BAMTA208_RS14490, BAMTA208_RS14485, BAMTA208_RS14475, BAMTA208_RS14470

Subsystem: Ubiquinone and other terpenoid-quinone biosynthesis